# ABC transporters - Escherichia coli O150:H5 SE15 (commensal)
KEGG pathway ese02010
Organism: Escherichia coli O150:H5 SE15 (commensal) (Prokaryotes > Bacteria > Enterobacteria > Escherichia)
Projected from a reference pathway through KEGG orthologs, so not all of it need apply to this organism.
Class: Environmental Information Processing > Membrane transport

The ATP-binding cassette (ABC) transporters form one of the largest known protein families, and are widespread in bacteria, archaea, and eukaryotes. They couple ATP hydrolysis to active transport of a wide variety of substrates such as ions, sugars, lipids, sterols, peptides, proteins, and drugs. The structure of a prokaryotic ABC transporter usually consists of three components; typically two integral membrane proteins each having six transmembrane segments, two peripheral proteins that bind and hydrolyze ATP, and a periplasmic (or lipoprotein) substrate-binding protein. Many of the genes for the three components form operons as in fact observed in many bacterial and archaeal genomes. On the other hand, in a typical eukaryotic ABC transporter, the membrane spanning protein and the ATP-binding protein are fused, forming a multi-domain protein with the membrane-spanning domain (MSD) and the nucleotide-binding domain (NBD).

Interactions and regulation (reference wiring, genes placed by orthology)
  Key: -> activation, -| inhibition, => induced expression, =| repressed expression, --- binding, -+- dissociation, ..> indirect effect, -/- lost interaction, ... state change.
  Sulfate/Thiosulfate is linked to the complex of ECSF_2285 [cysA] + ECSF_2286 [cysW] + ECSF_2287 [cysU] + ECSF_2288 [cysP] (relation type not given)
  Orthophosphate is linked to the complex of ECSF_3573 [pstB] + ECSF_3574 [pstA] + ECSF_3575 [pstC] + ECSF_3576 [pstS] (relation type not given)
  L-Lysine/L-Arginine/L-Ornithine is linked to the complex of ECSF_2186 [argT] + ECSF_2184 [hisQ] + ECSF_2183 [hisM] + ECSF_2182 [hisP] (relation type not given)
  L-Glutamine is linked to the complex of ECSF_0735 [glnQ] + ECSF_0736 [glnP] + ECSF_0737 [glnH] (relation type not given)
  Orthophosphoric monoester is linked to the complex of ECSF_3986 [phnC] + ECSF_3984 [phnE] + ECSF_3985 [phnD] (relation type not given)
  L-Histidine is linked to the complex of ECSF_2182 [hisP] + ECSF_2184 [hisQ] + ECSF_2183 [hisM] + ECSF_2185 [hisJ] (relation type not given)
  Capsular polysaccharide is linked to the complex of ECSF_2783 [kpsM] + ECSF_2782 [kpsT] + ECSF_2772 [kpsE] (relation type not given)
  Taurine is linked to the complex of ECSF_0330 [tauB] + ECSF_0331 [tauC] + ECSF_0329 [tauA] (relation type not given)
  Alkanesulfonate is linked to the complex of ECSF_0854 [ssuB] + ECSF_0855 [ssuC] + ECSF_0857 [ssuA] (relation type not given)
  L-Arginine is linked to the complex of ECSF_0789 [artP] + ECSF_0787 [artQ] + ECSF_0786 [artM] + ECSF_0788 [artI] + ECSF_0785 [artJ] (relation type not given)
  L-Glutamate/L-Aspartate is linked to the complex of ECSF_0590 [gltL] + ECSF_0592 [gltJ] + ECSF_0591 [gltK] + ECSF_0593 [gltI] (relation type not given)
  Spermidine/Putrescine is linked to the complex of ECSF_1026 [potA] + ECSF_1025 [potB] + ECSF_1024 [potC] + ECSF_1023 [potD] (relation type not given)
  Thiamine is linked to the complex of ECSF_0077 [thiQ] + ECSF_0078 [thiP] + ECSF_0079 [thiB] (relation type not given)
  Molybdate is linked to the complex of ECSF_0686 [modF] + ECSF_0691 [modC] + ECSF_0690 [modB] + ECSF_0689 [modA] (relation type not given)
  L-Cystine is linked to the complex of ECSF_1769 [tcyC] + ECSF_1770 [tcyB] + ECSF_1772 [tcyA] (relation type not given)
  L-Amino acid is linked to the complex of ECSF_3103 [aapP] + ECSF_3102 [aapM] + ECSF_3101 [aapQ] + ECSF_3100 [aapJ] (relation type not given)
  Lipoprotein is linked to the complex of ECSF_1017 [lolD] + ECSF_1016 [lolC_E_F]/ECSF_1018 [lolC_E_F] (relation type not given)
  Putrescine is linked to the complex of ECSF_0782 [potI] + ECSF_0780 [potG] + ECSF_0779 [potF] + ECSF_0781 [potH] (relation type not given)
  Lipopolysaccharide is linked to the complex of ECSF_3033 [lptB] + ECSF_4150 [lptG]/ECSF_2810 [lptG] + ECSF_4149 [lptF]/ECSF_2811 [lptF] (relation type not given)
  Heme is linked to the complex of ECSF_2082 [ccmA] + ECSF_2081 [ccmB] + ECSF_2080 [ccmC] (relation type not given)
  Maltose/Maltodextrin is linked to the complex of ECSF_3892 [malK]/ECSF_1299 [msmX] + ECSF_3889 [malG] + ECSF_3890 [malF] + ECSF_3891 [malE] (relation type not given)
  Betaine/Choline/L-Proline is linked to the complex of ECSF_2474 [proV] + ECSF_2475 [proW] + ECSF_2476 [proX] (relation type not given)
  Betaine/Choline/L-Proline is linked to the complex of ECSF_2011 [opuA] + ECSF_2010 [opuBD]/ECSF_2012 [opuBD] + ECSF_2013 [opuC] (relation type not given)
  Galactose oligosaccharide/Cyclomaltodextrin/Maltodextrin is linked to ECSF_3892 [malK]/ECSF_1299 [msmX] (relation type not given)
  L-Valine/L-Leucine/L-Isoleucine is linked to the complex of ECSF_3271 [livF] + ECSF_3272 [livG] + ECSF_3273 [livM] + ECSF_3274 [livH] + ECSF_3279 [livK]/ECSF_3275 [livK] (relation type not given)
  Melibiose/Raffinose/Isomaltotriose is linked to ECSF_1299 [msmX] (relation type not given)
  Mannitol/D-Sorbitol is linked to ECSF_3892 [malK]/ECSF_1299 [msmX] (relation type not given)
  D-Methionine is linked to the complex of ECSF_0215 [metN] + ECSF_0214 [metI] + ECSF_3505 [metQ]/ECSF_0213 [metQ] (relation type not given)
  Sucrose/Maltose/alpha,alpha-Trehalose is linked to ECSF_1299 [msmX] (relation type not given)
  Oligopeptide is linked to the complex of ECSF_1228 [oppF] + ECSF_1227 [oppD] + ECSF_1226 [oppC] + ECSF_1225 [oppB] + ECSF_1311 [oppA]/ECSF_1224 [oppA] (relation type not given)
  Dipeptide/Heme/5-Aminolevulinate is linked to the complex of ECSF_3374 [dppF] + ECSF_3375 [dppD] + ECSF_3376 [dppC] + ECSF_3377 [dppB] + ECSF_3379 [dppA] (relation type not given)
  alpha,alpha-Trehalose/Maltose is linked to ECSF_3892 [malK] (relation type not given)
  Glutathione is linked to the complex of ECSF_0753 [gsiA] + ECSF_0756 [gsiD] + ECSF_0755 [gsiC] + ECSF_0754 [gsiB] (relation type not given)
  Nickel(2+) is linked to the complex of ECSF_3299 [nikE] + ECSF_3298 [nikD] + ECSF_3297 [nikC] + ECSF_3296 [nikB] + ECSF_3295 [nikA] (relation type not given)
  Cellobiose is linked to ECSF_1299 [msmX] (relation type not given)
  alpha-1,5-L-Arabinobiose/alpha-1,5-L-Arabinotriose/alpha-1,5-L-Arabinotetraose is linked to ECSF_1299 [msmX] (relation type not given)
  Chitobiose is linked to ECSF_1299 [msmX] (relation type not given)
  Phospholipid is linked to the complex of ECSF_3027 [mlaF] + ECSF_3026 [mlaE] + ECSF_3024 [mlaC] + ECSF_3025 [mlaD] + ECSF_3023 [mlaB] (relation type not given)
  Vitamin B12 is linked to the complex of ECSF_1570 [btuD] + ECSF_1572 [btuC] + ECSF_0175 [btuF] (relation type not given)
  Coelichelin/Fe-enterobactin is linked to the complex of ECSF_0533 [fepB] + ECSF_0531 [fepD] + ECSF_0529 [fepC] + ECSF_0530 [fepG] (relation type not given)
  Fe(III)hydroxamate is linked to the complex of ECSF_0169 [fhuD] + ECSF_0170 [fhuB] + ECSF_0168 [fhuC] (relation type not given)
  D-Glucose/D-Mannose is linked to ECSF_1299 [msmX] (relation type not given)
  Zinc cation is linked to the complex of ECSF_1716 [znuC] + ECSF_1717 [znuB] + ECSF_1715 [znuA] (relation type not given)
  Fe2+/Manganese is linked to the complex of ECSF_1099 [sitB] + ECSF_1097 [sitD] + ECSF_1098 [sitC] + ECSF_1100 [sitA] (relation type not given)
  L-Arabinose is linked to the complex of ECSF_1755 [araG] + ECSF_1754 [araH] + ECSF_1756 [araF] (relation type not given)
  Methyl beta-D-galactoside is linked to the complex of ECSF_2031 [mglA] + ECSF_2030 [mglC] + ECSF_2032 [mglB] (relation type not given)
  D-Xylose is linked to the complex of ECSF_3402 [xylG] + ECSF_3403 [xylH] + ECSF_3401 [xylF] (relation type not given)
  AI-2/D-Ribose/D-Xylose is linked to the complex of ECSF_3597 [rbsA]/ECSF_3084 [rbsA] + ECSF_3598 [rbsC]/ECSF_3083 [rbsC] + ECSF_3599 [rbsB]/ECSF_3085 [rbsB] (relation type not given)
  D-Galactofuranose is linked to the complex of ECSF_4117 [ytfQ] + ECSF_4118 [ytfR] + ECSF_4120 [ytfT]/ECSF_4119 [ytfT] (relation type not given)
  D-Allose is linked to the complex of ECSF_3968 [alsA] + ECSF_3967 [alsC] + ECSF_3969 [alsB] (relation type not given)
  Erythritol is linked to the complex of ECSF_0516 [eryE] + ECSF_0515 [eryF] + ECSF_0518 [eryG] (relation type not given)
  Biotin is linked to the complex of ECSF_2722 [ecfT] + ECSF_2723 [ecfA1] + ECSF_2724 [ecfA2] (relation type not given)
  sn-Glycerol 3-phosphate is linked to the complex of ECSF_3267 [ugpC] + ECSF_3268 [ugpE] + ECSF_3269 [ugpA] + ECSF_3270 [ugpB] (relation type not given)

Genes
  ECSF_2288: sulphate ABC transporter substrate binding component [K02048]
  ECSF_3777: putative sulfate transport protein [K23163]
  ECSF_2287: sulphate ABC transporter permease component [K02046]
  ECSF_2286: sulphate ABC transporter permease component [K02047]
  ECSF_2285: sulphate ABC transporter ATP-binding component [K02045; EC 7.3.2.3]
  ECSF_0329: taurine ABC transporter substrate binding component [K15551]
  ECSF_0331: taurine ABC transporter permease component [K15552]
  ECSF_0330: taurine ABC transporter ATP-binding component [K10831; EC 7.6.2.7]
  ECSF_0857: conserved hypothetical protein [K15553]
  ECSF_0855: sulfonate ABC transporter permease component [K15554]
  ECSF_0854: sulfonate ABC transporter ATP-binding component [K15555; EC 7.6.2.14]
  ECSF_0689: molybdate ABC transporter substrate binding component [K02020]
  ECSF_0690: molybdate ABC transporter permease component [K02018]
  ECSF_0691: molybdate ABC transporter ATP-binding component [K02017; EC 7.3.2.5]
  ECSF_0686: molybdate ABC transporter ATP-binding component [K05776]
  ECSF_0079: thiamin ABC transporter substrate binding component [K02064]
  ECSF_0078: thiamin ABC transporter permease component [K02063]
  ECSF_0077: thiamin ABC transporter ATP-binding component [K02062; EC 7.6.2.15]
  ECSF_1023: spermidine/putrescine ABC transporter substrate binding component [K11069]
  ECSF_1024: spermidine/putrescine ABC transporter permease component [K11070]
  ECSF_1025: spermidine/putrescine ABC transporter permease component [K11071]
  ECSF_1026: spermidine/putrescine ABC transporter ATP-binding component [K11072; EC 7.6.2.11]
  ECSF_0779: putrescine ABC transporter substrate binding component [K11073]
  ECSF_0782: putrescine ABC transporter permease component [K11074]
  ECSF_0781: putrescine ABC transporter permease component [K11075]
  ECSF_0780: putrescine ABC transporter ATP-binding component [K11076; EC 7.6.2.16]
  ECSF_2476: glycine/betaine/proline ABC transporter substrate binding component [K02002]
  ECSF_2475: glycine/betaine/proline ABC transporter permease component [K02001]
  ECSF_2474: glycine/betaine/proline ABC transporter ATP-binding component [K02000; EC 7.6.2.9]
  ECSF_2013: putative glycine/betaine/choline ABC transporter substrate binding component [K05845]
  ECSF_2010: putative glycine/betaine/choline ABC transporter permease component [K05846]
  ECSF_2012: putative glycine/betaine/choline ABC transporter permease component [K05846]
  ECSF_2011: putative glycine/betaine/choline ABC transporter ATP-binding component [K05847; EC 7.6.2.9]
  ECSF_3891: maltose ABC transporter substrate binding component [K10108]
  ECSF_3890: maltose ABC transporter permease component [K10109]
  ECSF_3889: maltose ABC transporter permease component [K10110]
  ECSF_3892: maltose ABC transporter ATP-binding component [K10111; EC 7.5.2.-]
  ECSF_1299: putative ABC transporter ATP-binding component [K10112; EC 7.5.2.-]
  ECSF_2386: putative transcriptional regulator [K23545]
  ECSF_2384: putative ABC transporter permease component [K23546]
  ECSF_2385: putative ABC transporter ATP-binding component [K23547]
  ECSF_3024: putative transport protein [K07323]
  ECSF_3025: conserved hypothetical protein [K02067]
  ECSF_3026: putative ABC transporter permease component [K02066]
  ECSF_3023: conserved hypothetical protein [K07122]
  ECSF_3027: putative ABC transporter ATP-binding component [K02065]
  ECSF_3599: ribose ABC transporter substrate binding component [K10439]
  ECSF_3085: ribose ABC transporter substrate binding component [K10439]
  ECSF_3598: ribose ABC transporter permease component [K10440]
  ECSF_3083: ribose ABC transporter permease component [K10440]
  ECSF_3597: ribose ABC transporter ATP-binding component [K10441; EC 7.5.2.7]
  ECSF_3084: ribose ABC transporter ATP-binding component [K10441; EC 7.5.2.7]
  ECSF_3596: ribose transport protein [K06726; EC 5.4.99.62]
  ECSF_1756: L-arabinose ABC transporter substrate binding component [K10537]
  ECSF_1754: L-arabinose ABC transporter permease component [K10538]
  ECSF_1755: L-arabinose ABC transporter ATP-binding component [K10539; EC 7.5.2.12]
  ECSF_4117: sugar ABC transporter substrate binding component [K23508]
  ECSF_4120: sugar ABC transporter permease component [K23509]
  ECSF_4119: sugar ABC transporter permease component [K23509]
  ECSF_4118: sugar ABC transporter ATP-binding component [K10820; EC 7.5.2.9]
  ECSF_2032: methyl-galactoside ABC transporter substrate binding component [K10540]
  ECSF_2030: methyl-galactoside ABC transporter permease component [K10541]
  ECSF_2031: methyl-galactoside ABC transporter ATP-binding component [K10542; EC 7.5.2.11]
  ECSF_3401: D-xylose ABC transporter substrate binding component [K10543]
  ECSF_3403: D-xylose ABC transporter permease component [K10544]
  ECSF_3402: D-xylose ABC transporter ATP-binding component [K10545; EC 7.5.2.10]
  ECSF_3969: D-allose ABC transporter substrate binding component [K10549]
  ECSF_3967: D-allose ABC transporter permease component [K10550]
  ECSF_3968: D-allose ABC transporter ATP-binding component [K10551; EC 7.5.2.8]
  ECSF_0518: ribose ABC transporter substrate binding component [K17202]
  ECSF_0515: ribose ABC transporter permease component [K17203]
  ECSF_0516: ribose ABC transporter ATP-binding component [K17204]
  ECSF_3270: sn-glycerol 3-phosphate ABC transporter substrate binding component [K05813]
  ECSF_3269: sn-glycerol 3-phosphate ABC transporter permease component [K05814]
  ECSF_3268: sn-glycerol 3-phosphate ABC transporter permease component [K05815]
  ECSF_3267: sn-glycerol 3-phosphate ABC transporter ATP-binding component [K05816; EC 7.6.2.10]
  ECSF_3576: phosphate ABC transporter substrate binding component [K02040]
  ECSF_3575: phosphate ABC transporter permease component [K02037]
  ECSF_3574: phosphate ABC transporter permease component [K02038]
  ECSF_3573: phosphate ABC transporter ATP-binding component [K02036; EC 7.3.2.1]
  ECSF_3985: phosphonate ABC transporter substrate binding component [K02044]
  ECSF_3984: phosphonate ABC transporter permease component [K02042]
  ECSF_3986: phosphonate ABC transporter ATP-binding component [K02041; EC 7.3.2.2]
  ECSF_2186: histidine ABC transporter substrate binding component [K10013]
  ECSF_2183: histidine ABC transporter permease component [K10015]
  ECSF_2184: histidine ABC transporter permease component [K10016]
  ECSF_2182: histidine ABC transporter ATP-binding component [K10017; EC 7.4.2.1]
  ECSF_2185: histidine ABC transporter substrate binding component [K10014]
  ECSF_0737: glutamine ABC transporter substrate binding component [K10036]
  ECSF_0736: glutamine ABC transporter permease component [K10037]
  ECSF_0735: glutamine ABC transporter ATP-binding component [K10038; EC 7.4.2.1]
  ECSF_0785: arginine ABC transporter substrate binding component [K09996]
  ECSF_0788: arginine ABC transporter substrate binding component [K09997]
  ECSF_0786: arginine ABC transporter permease component [K09998]
  ECSF_0787: arginine ABC transporter permease component [K09999]
  ECSF_0789: arginine ABC transporter ATP-binding component [K10000; EC 7.4.2.1]
  ECSF_0593: glutamate/aspartate ABC transporter substrate binding component [K10001]
  ECSF_0591: glutamate/aspartate ABC transporter permease component [K10002]
  ECSF_0592: glutamate/aspartate ABC transporter permease component [K10003]
  ECSF_0590: glutamate/aspartate ABC transporter ATP-binding component [K10004; EC 7.4.2.1]
  ECSF_3100: amino acid ABC transporter substrate binding component [K09969]
  ECSF_3101: amino acid ABC transporter permease component [K09970]
  ECSF_3102: amino acid ABC transporter permease component [K09971]
  ECSF_3103: amino acid ABC transporter ATP-binding component [K09972; EC 7.4.2.1]
  ECSF_1772: cystine-binding periplasmic protein precursor [K02424]
  ECSF_1770: putative amino acid ABC transporter permease component [K10009]
  ECSF_1769: putative amino acid ABC transporter ATP-binding component [K10010; EC 7.4.2.1]
  ECSF_3279: amino acid transport protein [K01999]
  ECSF_3275: leucine ABC transporter ABC transporter substrate binding component [K01999]
  ECSF_3274: leucine ABC transporter ABC transporter permease component [K01997]
  ECSF_3273: leucine ABC transporter ABC transporter permease component [K01998]
  ECSF_3272: leucine ABC transporter ATP-binding component [K01995]
  ECSF_3271: leucine ABC transporter ATP-binding component [K01996]
  ECSF_3505: putative lipoprotein [K02073]
  ECSF_0213: methionine ABC transporter substrate binding component [K02073]
  ECSF_0214: methionine ABC transporter permease component [K02072]
  ECSF_0215: methionine ABC transporter ATP-binding component [K02071]
  ECSF_1311: murein tripeptide transport protein [K15580]
  ECSF_1224: oligopeptide ABC transporter substrate binding component [K15580]
  ECSF_1225: oligopeptide ABC transporter permease component [K15581]
  ECSF_1226: oligopeptide ABC transporter permease component [K15582]
  ECSF_1227: oligopeptide ABC transporter ATP-binding component [K15583]
  ECSF_1228: oligopeptide ABC transporter ATP-binding component [K10823]
  ECSF_3379: dipeptide ABC transporter substrate binding component [K12368]
  ECSF_3377: dipeptide ABC transporter permease component [K12369]
  ECSF_3376: dipeptide ABC transporter permease component [K12370]
  ECSF_3375: dipeptide ABC transporter ATP-binding component [K12371]
  ECSF_3374: dipeptide ABC transporter ATP-binding component [K12372]
  ECSF_1282: peptide ABC transporter substrate binding component [K19226]
  ECSF_1281: peptide ABC transporter permease component [K19227]
  ECSF_1280: peptide ABC transporter permease component [K19228]
  ECSF_1279: peptide ABC transporter ATP-binding component [K19229]
  ECSF_1278: peptide ABC transporter ATP-binding component [K19230]
  ECSF_3295: nickel ABC transporter substrate binding component [K15584]
  ECSF_3296: nickel ABC transporter permease component [K15585]
  ECSF_3297: nickel ABC transporter permease component [K15586]
  ECSF_3298: nickel ABC transporter ATP-binding component [K15587; EC 7.2.2.11]
  ECSF_3299: nickel ABC transporter ATP-binding component [K10824; EC 7.2.2.11]
  ECSF_0754: putative oligopeptide ABC transporter substrate binding component [K13889]
  ECSF_0755: putative oligopeptide ABC transporter permease component [K13890]
  ECSF_0756: putative oligopeptide ABC transporter permease component [K13891]
  ECSF_0753: putative oligopeptide ABC transporter ATP-binding component [K13892]
  ECSF_2059: putative oligopeptide ABC transporter substrate binding component [K13893]
  ECSF_2060: putative oligopeptide ABC transporter permease component [K13894]
  ECSF_2061: putative oligopeptide ABC transporter permease component [K13895]
  ECSF_2062: putative oligopeptide ABC transporter ATP-binding component [K13896]
  ECSF_0533: ferric enterobactin ABC transporter substrate component [K23185]
  ECSF_0531: ferric enterobactin transport protein [K23186]
  ECSF_0530: ferric enterobactin transport protein [K23187]
  ECSF_0529: ferric enterobactin ABC transporter ATP-binding component [K23188; EC 7.2.2.17, 7.2.2.-]
  ECSF_0169: ferrichrome-iron ABC transporter substrate binding component [K23227]
  ECSF_0170: ferrichrome-iron ABC transporter permease component [K23228]
  ECSF_0168: ferrichrome-iron ABC transporter ATP-binding component [K10829; EC 7.2.2.16]
  ECSF_0175: putative cobalamin periplasmic binding protein [K06858]
  ECSF_1572: vitamin B12 ABC transport permease component [K06073]
  ECSF_1570: vitamin B12 ABC transport ATP-binding component [K06074; EC 7.6.2.8]
  ECSF_1715: zinc ABC transporter substrate binding component [K09815]
  ECSF_1717: zinc ABC transporter permease component [K09816]
  ECSF_1716: zinc ABC transporter ATP-binding component [K09817; EC 7.2.2.20]
  ECSF_1100: iron ABC transporter substrate binding component [K11604]
  ECSF_1098: iron ABC transporter permease component [K11605]
  ECSF_1097: iron ABC transporter permease component [K11606]
  ECSF_1099: iron ABC transporter ATP-binding component [K11607]
  ECSF_2722: cobalt ABC transporter permease component [K16785]
  ECSF_2723: cobalt ABC transporter ATP-binding component [K16786; EC 7.-.-.-]
  ECSF_2724: cobalt ABC transporter ATP-binding component [K16787; EC 7.-.-.-]
  ECSF_2772: polysialic acid export protein KpsE [K10107]
  ECSF_2783: capsule transport protein KpsM [K09688]
  ECSF_2782: capsule transport protein KpsT [K09689; EC 7.6.2.12]
  ECSF_1016: conserved hypothetical protein [K09808]
  ECSF_1018: putative ABC transporter permease component [K09808]
  ECSF_1017: putative ABC transporter ATP-binding component [K09810; EC 7.6.2.-]
  ECSF_2079: heme export protein D [K02196]
  ECSF_2080: heme export protein C [K02195]
  ECSF_2081: heme export protein B [K02194]
  ECSF_2082: heme export protein A [K02193; EC 7.6.2.5]
  ECSF_4149: conserved hypothetical protein [K07091]
  ECSF_2811: conserved hypothetical protein [K07091]
  ECSF_4150: conserved hypothetical protein [K11720]
  ECSF_2810: conserved hypothetical protein [K11720]
  ECSF_3033: putative ABC transporter ATP-binding component [K06861; EC 7.5.2.5]
  ECSF_3281: cell division protein [K09811]
  ECSF_3282: ABC transporter ATP-binding component [K09812]
  ECSF_1828: yersiniabactin-iron ABC transporter permease and ATP-binding components [K14698; EC 7.-.-.-]
  ECSF_1827: yersiniabactin-iron ABC transporter permease and ATP-binding components [K14699; EC 7.-.-.-]
  ECSF_0835: putative ABC transporter ATP-binding component [K11085; EC 7.5.2.6]
  ECSF_0409: putative ABC transporter ATP-binding component [K18889]
  ECSF_0410: putative ABC transporter ATP-binding component [K18890]
  ECSF_0810: cytochrome ABC transporter ATP-binding component [K16012]
  ECSF_0811: cytochrome ABC transporter ATP-binding component [K16013]
  ECSF_0804: putative ABC transporter ATP-binding component [K05685; EC 7.6.2.-]
  ECSF_2093: putative ABC transporter ATP-binding component [K06159]
